sorbitol degradation I in an organism or community that the file does not name
Subsystem of new_model_v3 (LewisLabUCSD/celegans_reconciliation), a genome-scale metabolic model of an organism or community that the file does not name. It holds 3 reactions and 2 genes.

reaction | equation | compartment | EC | gene rule | PMID
D-sorbitol 2-dehydrogenase | NAD+ + D-sorbitol → NADH + H+ + D-Fructose | mitochondrion | 1.1.1.14 | R04B5.5 | -
D-sorbitol 2-dehydrogenase | D-sorbitol + NAD+ → H+ + NADH + D-Fructose | nucleus | 1.1.1.14 | R04B5.6 | -
D-sorbitol 2-dehydrogenase | NAD+ + D-sorbitol → H+ + NADH + D-Fructose | cytosol | 1.1.1.14 | (R04B5.5) or (R04B5.6) | -

Genes: R04B5.5, R04B5.6